One subsystem of Path2Models BMID000000141225, a genome-scale metabolic model of Streptococcus pyogenes serotype M3 (strain SSI-1): 8 reactions and 9 genes.
The model assigns no subsystems; reactions are grouped by the KEGG pathway of their KEGG reaction, so a group may be only a fragment of its pathway. Arrows are two-way because the pipeline did not curate directions.

1. 5,10-Methylenetetrahydrofolate:glycine hydroxymethyltransferase, EC 2.1.2.1
   (6R)-5,10-methylenetetrahydrofolate + H2O + glycine ⇌ L-serine + (6S)-5,6,7,8-tetrahydrofolate  (intracellular)
   Genes: SPs1002 or MetaCyc_GHDO_1058_MONOMER

2. RXN-5341.c, EC 3.2.1.21
   H2O + linamarin ⇌ beta-D-glucose + 2-hydroxy-2-methylpropanenitrile  (intracellular)
   Genes: SPs0568 or MetaCyc_GHDO_623_MONOMER or MetaCyc_GHDO_908_MONOMER

3. RXN-9674.c, EC 3.2.1.21
   beta-D-glucose + (2R)-2-hydroxy-2-methylbutanenitrile ⇌ lotaustralin + H2O  (intracellular)
   Genes: SPs0568 or MetaCyc_GHDO_623_MONOMER or MetaCyc_GHDO_908_MONOMER

4. RXN-9588.c, EC 3.2.1.-, 3.2.1.21
   H2O + dhurrin ⇌ beta-D-glucose + (S)-4-hydroxymandelonitrile  (intracellular)
   Genes: SPs0568

5. amygdalin beta-glucosidase, EC 3.2.1.117, 3.2.1.21
   H2O + (R)-amygdalin ⇌ (R)-prunasin + D-glucopyranose  (intracellular)
   Genes: SPs0568

6. (R)-Prunasin beta-D-glucohydrolase, EC 3.2.1.118, 3.2.1.21
   H2O + (R)-prunasin ⇌ mandelonitrile + D-glucopyranose  (intracellular)
   Genes: SPs0568

7. L-aspartate:ammonia ligase (AMP-forming), EC 6.3.1.1, 6.3.5.4
   H(+) + diphosphate(3-) + AMP + L-asparagine zwitterion ⇌ NH4(+) + ATP + L-aspartate(1-)  (intracellular)
   Genes: SPs0672 or SPs0318 or MetaCyc_GHDO_728_MONOMER

8. L-Asparagine amidohydrolase, EC 3.5.1.1, 3.5.1.38, 3.5.5.4
   NH4(+) + L-aspartate(1-) ⇌ L-asparagine zwitterion + H2O  (intracellular)
   Genes: SPs0318 or SPs0672 or MetaCyc_GHDO_362_MONOMER

Genes: SPs0672, SPs0318, MetaCyc_GHDO_728_MONOMER, MetaCyc_GHDO_362_MONOMER, SPs1002, MetaCyc_GHDO_1058_MONOMER, SPs0568, MetaCyc_GHDO_623_MONOMER, MetaCyc_GHDO_908_MONOMER

Subsystem: Cyanoamino acid metabolism